metaCycRxns (SysBioChalmers/RAVEN): m-cresol degradation
Organism: an organism or community that the file does not name
5 reactions.

1. 3,5-xylenol methylhydroxylase (3-5-XYLENOL-METHYLHYDROXYLASE-RXN)
   m-Cresol + NADH + O2 + H+ -> 3-Hydroxybenzyl alcohol + NAD + H2O

2. 3-hydroxybenzyl-alcohol dehydrogenase (NAD+) (BENZYL-ALCOHOL-DEHYDROGENASE-RXN), EC 1.1.1.90
   3-Hydroxybenzyl alcohol + NAD -> 3-Hydroxybenzaldehyde + NADH + H+
   Evidence: PMID 743216

3. 3-hydroxybenzaldehyde:NADP+ oxidoreductase (3-OH-BENZALDEHYDE-DEHYDROG-NADP+-RXN), EC 1.2.1.7
   3-Hydroxybenzaldehyde + NADP + H2O -> 3-Hydroxybenzoate + NADPH + 2 H+

4. 3-hydroxybenzoate,NADH:oxygen oxidoreductase (6-hydroxylating) (3-HYDROXYBENZOATE-6-MONOOXYGENASE-RXN), EC 1.14.13.24
   3-Hydroxybenzoate + NADH + O2 + H+ -> Gentisate + NAD + H2O

5. 3-hydroxybenzoate,NADPH:oxygen oxidoreductase (4-hydroxylating) (3-HYDROXYBENZOATE-4-MONOOXYGENASE-RXN), EC 1.14.13.23
   3-Hydroxybenzoate + NADPH + O2 + H+ -> Protocatechuate + NADP + H2O